One subsystem of KBase model GCF_001021025.1, a genome-scale metabolic model of Corynebacterium epidermidicanis: 13 reactions and 9 genes.
The model file names no subsystems; reactions are grouped by the subsystem or pathway that their identifiers have in BiGG, VMH, KEGG or MetaCyc, so a group may be only a fragment of its pathway.

1. chorismate:L-glutamine aminotransferase, EC 2.6.1.85
   L-Glutamine + Chorismate <-> L-Glutamate + ADC  (cytosol)
   Genes: CEPID_RS12165 or CEPID_RS03510

2. 7,8-dihydropteroate:L-glutamate ligase (ADP-forming), EC 6.3.2.12, 6.3.2.17
   ATP + L-Glutamate + Dihydropteroate -> ADP + Phosphate + H+ + Dihydrofolate  (cytosol)
   Genes: CEPID_RS09390

3. Tetrahydrofolate:L-glutamate gamma-ligase (ADP-forming), EC 6.3.2.17
   ATP + L-Glutamate + Tetrahydrofolate -> ADP + Phosphate + H+ + THF-L-glutamate  (cytosol)
   Genes: CEPID_RS09390

4. 4-amino-4-deoxychorismate pyruvate-lyase, EC 4.1.3.38
   ADC -> Pyruvate + H+ + ABEE  (cytosol)
   Genes: CEPID_RS10070

5. 2-amino-4-hydroxy-6-hydroxymethyl-7,8-dihydropteridine-diphosphate:4-aminobenzoate 2-amino-4-hydroxydihydropteridine-6-methenyltransferase, EC 2.5.1.15
   ABEE + 2-Amino-4-hydroxy-6-hydroxymethyl-7-8-dihydropteridinediphosphate -> PPi + H+ + Dihydropteroate  (cytosol)
   Genes: CEPID_RS10465

6. 2-amino-4-hydroxy-6-hydroxymethyl-7,8-dihydropteridine:4-aminobenzoate 2-amino-4-hydroxydihydropteridine-6-methenyltransferase, EC 2.5.1.15
   ABEE + 6-hydroxymethyl dihydropterin <-> H2O + Dihydropteroate  (cytosol)
   Genes: CEPID_RS10465

7. GTP 8,9-hydrolase, EC 3.5.4.16
   H2O + GTP -> Formamidopyrimidine nucleoside triphosphate  (cytosol)
   Genes: CEPID_RS10470

8. formamidopyrimidine nucleoside triphosphate amidohydrolase, EC 3.5.4.16
   H2O + Formamidopyrimidine nucleoside triphosphate <-> Formate + H+ + 2,5-Diaminopyrimidine nucleoside triphosphate  (cytosol)
   Genes: CEPID_RS10470

9. 2,5-Diaminopyrimidine nucleoside triphosphate mutase, EC 3.5.4.16
   2,5-Diaminopyrimidine nucleoside triphosphate <-> 2,5-Diamino-6-(5'-triphosphoryl-3',4'-trihydroxy-2'-oxopentyl)- amino-4-oxopyrimidine  (cytosol)
   Genes: CEPID_RS10470

10. 2-Amino-4-hydroxy-6-(erythro-1,2,3-trihydroxypropyl) dihydropteridine triphosphate hydrolase, EC 3.5.4.16
   2,5-Diamino-6-(5'-triphosphoryl-3',4'-trihydroxy-2'-oxopentyl)- amino-4-oxopyrimidine -> H2O + 7,8-Dihydroneopterin 3'-triphosphate  (cytosol)
   Genes: CEPID_RS10470

11. 2-Amino-4-hydroxy-6-(erythro-1,2,3-trihydroxypropyl) dihydropteridine triphosphate phosphohydrolase (alkaline optimum), EC 3.1.3.1
   3 H2O + 7,8-Dihydroneopterin 3'-triphosphate -> 3 Phosphate + 3 H+ + Dihydroneopterin  (cytosol)
   Genes: CEPID_RS07950

12. 2-amino-4-hydroxy-6-(D-erythro-1,2,3-trihydroxypropyl)-7,8-dihydropteridine glycolaldehyde-lyase, EC 4.1.2.25
   Dihydroneopterin <-> Glycolaldehyde + 6-hydroxymethyl dihydropterin  (cytosol)
   Genes: CEPID_RS10460

13. ATP:2-amino-4-hydroxy-6-hydroxymethyl-7,8-dihydropteridine 6'-pyrophosphotransferase, EC 2.7.6.3
   ATP + 6-hydroxymethyl dihydropterin <-> AMP + H+ + 2-Amino-4-hydroxy-6-hydroxymethyl-7-8-dihydropteridinediphosphate  (cytosol)
   Genes: CEPID_RS10455

Subsystem: Folate biosynthesis